Propanoate metabolism - Prochlorococcus marinus AS9601
KEGG pathway pmb00640
Organism: Prochlorococcus marinus AS9601 (Prokaryotes > Bacteria > Cyanobacteriota > Prochlorococcus)
Projected from a reference pathway through KEGG orthologs, so not all of it need apply to this organism.
Class: Metabolism > Carbohydrate metabolism

Reactions:
- (Z)-But-2-ene-1,2,3-tricarboxylate <=> (2S,3R)-3-Hydroxybutane-1,2,3-tricarboxylate. (2S,3R)-3-Hydroxybutane-1,2,3-tricarboxylate <=> (Z)-But-2-ene-1,2,3-tricarboxylate + H2O (R04425, EC 4.2.1.99). Catalysed by aconitate hydratase 2 / 2-methylisocitrate dehydratase: acnB (A9601_19101).
- Propanoyl-CoA <=> Propionyladenylate. Propionyladenylate + CoA <=> AMP + Propanoyl-CoA (R00926, EC 6.2.1.1). Catalysed by acetyl-CoA synthetase: acs (A9601_06751).
- Propionyladenylate <=> Propanoate. ATP + Propanoate <=> Diphosphate + Propionyladenylate (R01354, EC 6.2.1.1). Catalysed by acetyl-CoA synthetase: acs.
- Enzyme N6-(dihydrolipoyl)lysine => Enzyme N6-(lipoyl)lysine. Enzyme N6-(dihydrolipoyl)lysine + NAD+ <=> Enzyme N6-(lipoyl)lysine + NADH + H+ (R07618, EC 1.8.1.4). Catalysed by dihydrolipoyl dehydrogenase: lpd (A9601_14971).
- Acetyl-CoA => Malonyl-CoA. ATP + Acetyl-CoA + HCO3- <=> ADP + Orthophosphate + Malonyl-CoA (R00742, EC 6.4.1.2). Catalysed by acetyl-CoA carboxylase, biotin carboxylase subunit: accC (A9601_00721); acetyl-CoA carboxylase carboxyl transferase subunit alpha: accA (A9601_05901); acetyl-CoA carboxylase carboxyl transferase subunit beta: accD (A9601_08481); acetyl-CoA carboxylase biotin carboxyl carrier protein: accB (A9601_00261).
